3-phenylpropanoate and 3-(3-hydroxyphenyl)propanoate degradation to 2-hydroxypentadienoate in Citrobacter portucalensis
Subsystem of Citrobacter_portucalensis_Metacyc (JunGeng/Microbiota-D3), a genome-scale metabolic model of Citrobacter portucalensis. It holds 5 reactions and 8 genes.

1. 3-phenylpropionate dioxygenase, EC 1.14.12.19
   3-phenylpropanoate + NADH + oxygen + H+ → 3-(5,6-dihydroxycyclohexa-1,3-dien-1-yl)propanoate + NAD+  (system)
   Genes: WP_032944240.1 or WP_032944241.1 or WP_032944244.1 or WP_079935297.1

2. 2,3-dihydroxy-2,3-dihydrophenylpropionate dehydrogenase, EC 1.3.1.87
   3-(5,6-dihydroxycyclohexa-1,3-dien-1-yl)propanoate + NAD+ → 3-(2,3-dihydroxyphenyl)propanoate + NADH + H+  (system)
   Genes: WP_079935296.1

3. 2,3-dihydroxyphenylpropionate 1,2-dioxygenase, EC 1.13.11.16
   3-(2,3-dihydroxyphenyl)propanoate + oxygen → (2Z,4E)-2-hydroxy-6-oxonona-2,4-diene-1,9-dioate + H+  (system)
   Genes: WP_008783876.1

4. 2-hydroxy-6-ketonona-2,4-dienedioate hydrolase, EC 3.7.1.14
   (2Z,4E)-2-hydroxy-6-oxonona-2,4-diene-1,9-dioate + H2O → (2Z)-2-hydroxypenta-2,4-dienoate + H+ + succinate  (system)
   Genes: WP_079935123.1

5. 3-(3-hydroxyphenyl)propanoate hydroxylase, EC 1.14.13.127
   3-(3-hydroxyphenyl)propanoate + NADH + oxygen + H+ → 3-(2,3-dihydroxyphenyl)propanoate + NAD+ + H2O  (system)
   Genes: WP_008783875.1

Genes: WP_032944240.1, WP_032944241.1, WP_032944244.1, WP_079935297.1, WP_008783876.1, WP_079935296.1, WP_008783875.1, WP_079935123.1